One subsystem of Lactobacillus paracollinoides strain TMW 1.1994 (Tjmoutinho/Lactobacillus), a genome-scale metabolic model of Secundilactobacillus paracollinoides: 13 reactions and 6 genes.
The model file names no subsystems; reactions are grouped by the subsystem or pathway that their identifiers have in BiGG, VMH, KEGG or MetaCyc, so a group may be only a fragment of its pathway.

reaction | equation | compartment | EC | gene rule | PMID
(S)-3-Hydroxyhexadecanoyl-CoA:NAD+ oxidoreductase | NAD + (S)-3-Hydroxyhexadecanoyl-CoA <=> NADH + H+ + 3-Oxopalmitoyl-CoA | cytosol | 1.1.1.211, 1.1.1.35 | (240427_._20_._peg_._235 or 240427_._20_._peg_._2948 or 240427_._20_._peg_._408 or 240427_._20_._peg_._450 or 240427_._20_._peg_._651) or (240427_._20_._peg_._235 or 240427_._20_._peg_._2948 or 240427_._20_._peg_._408 or 240427_._20_._peg_._450 or 240427_._20_._peg_._651) | -
myristoyl-CoA:acetylCoA C-myristoyltransferase | Acetyl-CoA + Myristoyl-CoA <=> CoA + 3-Oxopalmitoyl-CoA | cytosol | 2.3.1.155, 2.3.1.16 | 240427_._20_._peg_._3075 | -
Hexanoyl-CoA:acetyl-CoA C-acyltransferase | Acetyl-CoA + Hexanoyl-CoA <=> CoA + 3-Oxooctanoyl-CoA | cytosol | 2.3.1.16 | 240427_._20_._peg_._3075 | -
(S)-Hydroxyoctanoyl-CoA:NAD+ oxidoreductase | NAD + (S)-Hydroxyoctanoyl-CoA <=> NADH + H+ + 3-Oxooctanoyl-CoA | cytosol | 1.1.1.211, 1.1.1.35 | (240427_._20_._peg_._235 or 240427_._20_._peg_._2948 or 240427_._20_._peg_._408 or 240427_._20_._peg_._450 or 240427_._20_._peg_._651) or (240427_._20_._peg_._235 or 240427_._20_._peg_._2948 or 240427_._20_._peg_._408 or 240427_._20_._peg_._450 or 240427_._20_._peg_._651) | -
(S)-3-Hydroxytetradecanoyl-CoA:NAD+ oxidoreductase | NAD + (S)-3-Hydroxytetradecanoyl-CoA <=> NADH + H+ + 3-Oxotetradecanoyl-CoA | cytosol | 1.1.1.211, 1.1.1.35 | (240427_._20_._peg_._235 or 240427_._20_._peg_._2948 or 240427_._20_._peg_._408 or 240427_._20_._peg_._450 or 240427_._20_._peg_._651) or (240427_._20_._peg_._235 or 240427_._20_._peg_._2948 or 240427_._20_._peg_._408 or 240427_._20_._peg_._450 or 240427_._20_._peg_._651) | -
Lauroyl-CoA:acetyl-CoA C-acyltransferase | Acetyl-CoA + Lauroyl-CoA <=> CoA + 3-Oxotetradecanoyl-CoA | cytosol | 2.3.1.16 | 240427_._20_._peg_._3075 | -
(S)-Hydroxydecanoyl-CoA:NAD+ oxidoreductase | NAD + (S)-Hydroxydecanoyl-CoA <=> NADH + H+ + 3-Oxodecanoyl-CoA | cytosol | 1.1.1.211, 1.1.1.35 | (240427_._20_._peg_._235 or 240427_._20_._peg_._2948 or 240427_._20_._peg_._408 or 240427_._20_._peg_._450 or 240427_._20_._peg_._651) or (240427_._20_._peg_._235 or 240427_._20_._peg_._2948 or 240427_._20_._peg_._408 or 240427_._20_._peg_._450 or 240427_._20_._peg_._651) | -
Octanoyl-CoA:acetyl-CoA C-acyltransferase | Acetyl-CoA + Octanoyl-CoA <=> CoA + 3-Oxodecanoyl-CoA | cytosol | 2.3.1.16 | 240427_._20_._peg_._3075 | -
Decanoyl-CoA:acetyl-CoA C-acyltransferase | Acetyl-CoA + Decanoyl-CoA <=> CoA + 3-Oxododecanoyl-CoA | cytosol | 2.3.1.16 | 240427_._20_._peg_._3075 | -
(S)-3-Hydroxydodecanoyl-CoA:NAD+ oxidoreductase | NAD + (S)-3-Hydroxydodecanoyl-CoA <=> NADH + H+ + 3-Oxododecanoyl-CoA | cytosol | 1.1.1.211, 1.1.1.35 | (240427_._20_._peg_._235 or 240427_._20_._peg_._2948 or 240427_._20_._peg_._408 or 240427_._20_._peg_._450 or 240427_._20_._peg_._651) or (240427_._20_._peg_._235 or 240427_._20_._peg_._2948 or 240427_._20_._peg_._408 or 240427_._20_._peg_._450 or 240427_._20_._peg_._651) | -
(3S)-3-Hydroxyacyl-CoA:NAD+ oxidoreductase | NAD + (S)-3-Hydroxyacyl-CoA <=> NADH + H+ + 3-Oxoacyl-CoA | cytosol | 1.1.1.-, 1.1.1.211, 1.1.1.35 | 240427_._20_._peg_._235 or 240427_._20_._peg_._2948 or 240427_._20_._peg_._408 or 240427_._20_._peg_._450 or 240427_._20_._peg_._651 | -
(S)-Hydroxyhexanoyl-CoA:NAD+ oxidoreductase | NAD + (S)-Hydroxyhexanoyl-CoA <=> NADH + H+ + 3-Oxohexanoyl-CoA | cytosol | 1.1.1.211, 1.1.1.35 | (240427_._20_._peg_._235 or 240427_._20_._peg_._2948 or 240427_._20_._peg_._408 or 240427_._20_._peg_._450 or 240427_._20_._peg_._651) or (240427_._20_._peg_._235 or 240427_._20_._peg_._2948 or 240427_._20_._peg_._408 or 240427_._20_._peg_._450 or 240427_._20_._peg_._651) | -
butanoyl-CoA:acetyl-CoA C-butanoyltransferase | Acetyl-CoA + Butyryl-CoA <=> CoA + 3-Oxohexanoyl-CoA | cytosol | 2.3.1.16, 2.3.1.9 | 240427_._20_._peg_._3075 or 240427_._20_._peg_._3075 | -

Genes: 240427_._20_._peg_._235, 240427_._20_._peg_._2948, 240427_._20_._peg_._408, 240427_._20_._peg_._450, 240427_._20_._peg_._651, 240427_._20_._peg_._3075

Subsystem: Fatty acid elongation